lane122s000545_shovill (franciscozorrilla/soil_auxo): Nucleotide Metabolism
Organism: an organism or community that the file does not name
5 reactions and 4 genes.
The model file names no subsystems; reactions are grouped by the subsystem or pathway that their identifiers have in BiGG, VMH, KEGG or MetaCyc, so a group may be only a fragment of its pathway.

1. Adenylate kinase (Inorganic triphosphate), EC 2.7.4.3
   AMP + Inorganic triphosphate ⇌ ADP + Diphosphate  (cytosol)
   Genes: contig00006_54

2. CMP deaminase, EC 3.5.4.12
   CMP + H2O + H+ → Ammonium + UMP  (cytosol)
   Genes: contig00001_615

3. CTP synthase  NH3, EC 6.3.4.2
   ATP + Ammonium + UTP → ADP + CTP + 2 H+ + Phosphate  (cytosol)
   Genes: contig00002_640

4. 5-Methylcytosine aminohydrolase, EC 3.5.4.1
   5-Methylcytosine + H2O + H+ → Ammonium + Thymine  (cytosol)
   Genes: contig00008_11

5. Purine-nucleoside phosphorylase (Deoxyguanosine)
   Deoxyguanosine + Phosphate ⇌ 2-Deoxy-D-ribose 1-phosphate + Guanine  (cytosol)